One subsystem of Path2Models BMID000000142192, a genome-scale metabolic model of Shewanella baltica BA175: 10 reactions and 8 genes.
The model assigns no subsystems; reactions are grouped by the KEGG pathway of their KEGG reaction, so a group may be only a fragment of its pathway. Arrows are two-way because the pipeline did not curate directions.

- L-cysteine zwitterion + [Enzyme]-cysteine <=> L-alanine zwitterion + [Enzyme]-S-sulfanylcysteine in the intracellular. L-cysteine:[ThiI] sulfurtransferase (EC 2.8.1.7), encoded by Sbal175_1985 or Sbal175_3485.
- [Enzyme]-S-sulfanylcysteine + C15813 <=> C15814 in the intracellular. R07461, encoded by Sbal175_2975.
- 2-Methyl-4-amino-5-hydroxymethylpyrimidine diphosphate + ADP <=> ATP + 4-amino-2-methyl-5-phosphonatomethylpyrimidine(2-) in the intracellular. ATP:4-amino-2-methyl-5-phosphomethylpyrimidine phosphotransferase (EC 2.7.4.7), encoded by Sbal175_2086.
- H(+) + ADP + 4-amino-2-methyl-5-phosphonatomethylpyrimidine(2-) <=> ATP + 4-amino-5-hydroxymethyl-2-methylpyrimidine in the intracellular. ATP:4-amino-5-hydroxymethyl-2-methylpyrimidine 5-phosphotransferase (EC 2.7.1.49), encoded by Sbal175_2086.
- 4-amino-5-hydroxymethyl-2-methylpyrimidine <=> 5-amino-1-(5-phosphonato-D-ribosyl)imidazol-3-ium in the intracellular. R03472, encoded by Sbal175_2085.
- H(+) + 2-Methyl-4-amino-5-hydroxymethylpyrimidine diphosphate + 4-methyl-5-(2-phosphonatooxyethyl)thiazole(2-) <=> diphosphate(3-) + thiamine(1+) monophosphate(2-) in the intracellular. 2-methyl-4-amino-5-hydroxymethylpyrimidine-diphosphate:4-methyl-5-(2-phosphoethyl)-thiazole 2-methyl-4-aminopyridine-5-methenyltransferase (EC 2.5.1.3), encoded by Sbal175_2086.
- diphosphate(3-) + C15813 <=> C15810 + ATP in the intracellular. ATP:[ThiS] adenylyltransferase (EC 2.7.7.73), encoded by Sbal175_2087.
- ATP + thiamine(1+) monophosphate(2-) <=> ADP + Thiamine diphosphate in the intracellular. ATP:thiamin-phosphate phosphotransferase (EC 2.7.4.16), encoded by Sbal175_1207.
- H2O + Thiamine diphosphate <=> H(+) + thiamine(1+) monophosphate(2-) + phosphate in the intracellular. Thiamin diphosphate phosphohydrolase (EC 3.6.1.15), encoded by Sbal175_1207.
- H(+) + pyruvate + D-glyceraldehyde 3-phosphate <=> CO(2) + 1-deoxy-D-xylulose 5-phosphate(2-) in the intracellular. 1-Deoxy-D-xylulose-5-phosphate pyruvate-lyase (carboxylating) (EC 2.2.1.7), encoded by Sbal175_2980.

Genes: Sbal175_1207, Sbal175_2975, Sbal175_1985, Sbal175_3485, Sbal175_2087, Sbal175_2085, Sbal175_2086, Sbal175_2980

Subsystem: Thiamine metabolism